MetaCyc:L-leucine biosynthesis in an organism or community that the file does not name
Subsystem of Model Exported from COBRA Toolbox (emilpaulitz/PCM), a genome-scale metabolic model of an organism or community that the file does not name. It holds 12 reactions and 8 genes.

1. L-Leucine:2-oxoglutarate aminotransferase, EC 2.6.1.42
   alpha-Ketoglutarate, 2-Oxoglutarate + L-Leucine + 0.0860859 prot_G00666 → Glutamate + 4-Methyl-2-oxopentanoate  (chloroplast)
   Genes: ATws_4_3G45020

2. L-Leucine:2-oxoglutarate aminotransferase (reversible), EC 2.6.1.42
   Glutamate + 4-Methyl-2-oxopentanoate + 0.148806 prot_G00666 → alpha-Ketoglutarate, 2-Oxoglutarate + L-Leucine  (chloroplast)
   Genes: ATws_4_3G45020

3. acetyl-CoA:3-methyl-2-oxobutanoate C-acetyltransferase (thioester-hydrolysing, carboxymethyl-forming);, EC 2.3.3.13
   H2O, water + [FA0705] CoA 2:0 [Acetyl coenzyme A] + 3-Methyl-2-oxobutanoate + 0.0353426 prot_G00374 → H+, proton + alpha-Isopropylmalate + CoA  (chloroplast)
   Genes: ATws_4_1G27240

4. 2-Isopropylmalate hydro-lyase, EC 4.2.1.33
   2 H+, proton + alpha-Isopropylmalate + 7.76034e-05 prot_G00577 + 0.000159793 prot_G01127 → H2O, water + 2-Isopropylmaleate  (chloroplast)
   Genes: ATws_4_2G41710 and ATws_4_4G21670

5. acetyl-CoA:3-methyl-2-oxobutanoate C-acetyltransferase (thioester-hydrolysing, carboxymethyl-forming);, EC 2.3.3.13
   H2O, water + [FA0705] CoA 2:0 [Acetyl coenzyme A] + 3-Methyl-2-oxobutanoate + 0.034979 prot_G00131 → H+, proton + alpha-Isopropylmalate + CoA  (chloroplast)
   Genes: ATws_4_1G66770

6. 3-Isopropylmalate hydro-lyase, EC 4.2.1.33
   2 H+, proton + (2R,3S)-3-Isopropylmalate + 7.76034e-05 prot_G00577 + 0.000159793 prot_G01127 → H2O, water + 2-Isopropylmaleate  (chloroplast)
   Genes: ATws_4_2G41710 and ATws_4_4G21670

7. acetyl-CoA:3-methyl-2-oxobutanoate C-acetyltransferase (thioester-hydrolysing, carboxymethyl-forming);, EC 2.3.3.13
   H2O, water + [FA0705] CoA 2:0 [Acetyl coenzyme A] + 3-Methyl-2-oxobutanoate + 0.0482685 prot_G01547 → H+, proton + alpha-Isopropylmalate + CoA  (chloroplast)
   Genes: ATws_4_5G29630

8. (2R,3S)-3-isopropylmalate:NAD+ oxidoreductase, EC 1.1.1.85
   H+, proton + (2R,3S)-3-Isopropylmalate + NAD+ + 1.10641 prot_G00409 → NADH + (2S)-2-Isopropyl-3-oxosuccinate  (chloroplast)
   Genes: ATws_4_1G72990

9. 2-Oxo-4-methyl-3-carboxypentanoate decarboxylation, EC 1.1.1.85
   (2S)-2-Isopropyl-3-oxosuccinate + 1.10641 prot_G00409 → H+, proton + 4-Methyl-2-oxopentanoate + CO2, carbon dioxide  (chloroplast)
   Genes: ATws_4_1G72990

10. acetyl-CoA:3-methyl-2-oxobutanoate C-acetyltransferase (thioester-hydrolysing, carboxymethyl-forming);, EC 2.3.3.13
   H2O, water + [FA0705] CoA 2:0 [Acetyl coenzyme A] + 3-Methyl-2-oxobutanoate + 0.0284204 prot_G01203 → H+, proton + alpha-Isopropylmalate + CoA  (chloroplast)
   Genes: ATws_4_5G29640

11. 2-Isopropylmalate hydro-lyase (reversible), EC 4.2.1.33
   H2O, water + 2-Isopropylmaleate + 7.76034e-05 prot_G00577 + 0.000159793 prot_G01127 → 2 H+, proton + alpha-Isopropylmalate  (chloroplast)
   Genes: ATws_4_2G41710 and ATws_4_4G21670

12. 3-Isopropylmalate hydro-lyase (reversible), EC 4.2.1.33
   H2O, water + 2-Isopropylmaleate + 7.76034e-05 prot_G00577 + 0.000159793 prot_G01127 → 2 H+, proton + (2R,3S)-3-Isopropylmalate  (chloroplast)
   Genes: ATws_4_2G41710 and ATws_4_4G21670

Genes: ATws_4_3G45020, ATws_4_1G27240, ATws_4_1G66770, ATws_4_5G29630, ATws_4_5G29640, ATws_4_1G72990, ATws_4_2G41710, ATws_4_4G21670